One subsystem of META-1 (Salb-GEM), a genome-scale metabolic model of Streptomyces albus J1074: 3 reactions and 3 genes.

- alpha-D-glucopyranose 1-phosphate + H+ + dTTP -> dTDP-alpha-D-glucose + diphosphate in the system. glucose-1-phosphate thymidylyltransferase;dTDP-glucose pyrophosphorylase (EC 2.7.7.24), encoded by AGI86995.1.
- dTDP-alpha-D-glucose -> dTDP-4-dehydro-6-deoxy-alpha-D-glucopyranose + H2O in the system. dTDP-glucose 4,6-dehydratase;dTDP-D-glucose 4,6-dehydratase;dTDP-glucose-4,6-dehydratase (EC 4.2.1.46), encoded by AGI86996.1.
- dTDP-4-dehydro-beta-L-rhamnose -> dTDP-3,4-didehydro-2,6-dideoxy-beta-L-glucose + H2O in the system. dTDP-4-dehydro-beta-L-rhamnose 2,3-dehydratase, encoded by AGI87002.1.

Subsystem: dTDP-L-daunosamine biosynthesis